Carbon fixation in photosynthetic organisms - Natrarchaeobaculum sulfurireducens AArc1
KEGG pathway nan00710
Organism: Natrarchaeobaculum sulfurireducens AArc1 (Prokaryotes > Archaea > Methanobacteriota > Natrarchaeobaculum)
Projected from a reference pathway through KEGG orthologs, so not all of it need apply to this organism.
Class: Metabolism > Energy metabolism

CAM (Crassulacean acid metabolism), dark (module M00168, complete in this genome)
Step 1: Phosphoenolpyruvate + CO2 => Oxaloacetate. Orthophosphate + Oxaloacetate <=> H2O + Phosphoenolpyruvate + CO2 (R00345, EC 4.1.1.31). Catalysed by phosphoenolpyruvate carboxylase: AArc1_1656.
Step 2: Oxaloacetate => (S)-Malate. (S)-Malate + NAD+ <=> Oxaloacetate + NADH + H+ (R00342, EC 1.1.1.37). Catalysed by malate dehydrogenase: AArc1_0045.

Reductive pentose phosphate cycle (Calvin cycle) (module M00165, partly present)
Step 1: CO2 + D-Ribulose 1,5-bisphosphate => 3-Phospho-D-glycerate. D-Ribulose 1,5-bisphosphate + CO2 + H2O <=> 2 3-Phospho-D-glycerate (R00024, EC 4.1.1.39). Catalysed by ribulose-bisphosphate carboxylase large chain: AArc1_1244.
Step 2: 3-Phospho-D-glycerate => 3-Phospho-D-glyceroyl phosphate. ATP + 3-Phospho-D-glycerate <=> ADP + 3-Phospho-D-glyceroyl phosphate (R01512, EC 2.7.2.3). Catalysed by phosphoglycerate kinase: AArc1_1985, AArc1_2547.
Step 3: 3-Phospho-D-glyceroyl phosphate => D-Glyceraldehyde 3-phosphate. D-Glyceraldehyde 3-phosphate + Orthophosphate + NAD+ <=> 3-Phospho-D-glyceroyl phosphate + NADH + H+ (R01061, EC 1.2.1.12, 1.2.1.59). Catalysed by glyceraldehyde 3-phosphate dehydrogenase (phosphorylating): AArc1_2548; glyceraldehyde-3-phosphate dehydrogenase (NAD(P)+) (phosphorylating): AArc1_3275. Alternatively: D-Glyceraldehyde 3-phosphate + Orthophosphate + NADP+ <=> 3-Phospho-D-glyceroyl phosphate + NADPH + H+ (R01063, EC 1.2.1.59). Catalysed by glyceraldehyde-3-phosphate dehydrogenase (NAD(P)+) (phosphorylating): AArc1_3275.
Step 4: D-Glyceraldehyde 3-phosphate <=> Glycerone phosphate (R01015, EC 5.3.1.1). Catalysed by triosephosphate isomerase (TIM): AArc1_0708, AArc1_1436.
Step 5: D-Glyceraldehyde 3-phosphate + Glycerone phosphate => D-Fructose 1,6-bisphosphate. D-Fructose 1,6-bisphosphate <=> Glycerone phosphate + D-Glyceraldehyde 3-phosphate (R01068, EC 4.1.2.13). Catalysed by fructose-bisphosphate aldolase, class I: AArc1_2553.
Step 6: D-Fructose 1,6-bisphosphate => D-Fructose 6-phosphate. D-Fructose 1,6-bisphosphate + H2O <=> D-Fructose 6-phosphate + Orthophosphate (R00762, EC 3.1.3.11). Catalysed by fructose-1,6-bisphosphatase I: AArc1_2552.
Step 7: D-Fructose 6-phosphate + D-Glyceraldehyde 3-phosphate => D-Erythrose 4-phosphate + D-Xylulose 5-phosphate. Reaction R01067. No gene is listed for this step.
Step 8: D-Erythrose 4-phosphate + Glycerone phosphate => Sedoheptulose 1,7-bisphosphate. Sedoheptulose 1,7-bisphosphate <=> Glycerone phosphate + D-Erythrose 4-phosphate (R01829, EC 4.1.2.13). Catalysed by fructose-bisphosphate aldolase, class I: AArc1_2553.
Step 9: From the product of step 7: D-Erythrose 4-phosphate + D-Fructose 6-phosphate => Sedoheptulose 7-phosphate + D-Glyceraldehyde 3-phosphate. Reaction R08575. No gene is listed for this step.
Step 10: From the product of step 8: Sedoheptulose 1,7-bisphosphate => Sedoheptulose 7-phosphate. Reaction R01845. No gene is listed for this step.
Step 11: Sedoheptulose 7-phosphate + D-Glyceraldehyde 3-phosphate => D-Ribose 5-phosphate + D-Xylulose 5-phosphate. Reaction R01641. No gene is listed for this step.
Step 12: D-Ribose 5-phosphate <=> D-Ribulose 5-phosphate (R01056, EC 5.3.1.6). Catalysed by ribose 5-phosphate isomerase A: AArc1_0017.
Step 13: From the product of step 11: D-Xylulose 5-phosphate => D-Ribulose 5-phosphate. Reaction R01529. No gene is listed for this step.
Step 14: D-Ribulose 5-phosphate => D-Ribulose 1,5-bisphosphate. Reaction R01523. No gene is listed for this step.

Further reactions
- Oxaloacetate => Phosphoenolpyruvate. ATP + Oxaloacetate <=> ADP + Phosphoenolpyruvate + CO2 (R00341, EC 4.1.1.49). Catalysed by phosphoenolpyruvate carboxykinase (ATP): AArc1_1850.
- (S)-Malate <=> Pyruvate + CO2. (S)-Malate + NADP+ <=> Pyruvate + CO2 + NADPH + H+ (R00216, EC 1.1.1.40). Catalysed by malate dehydrogenase (oxaloacetate-decarboxylating)(NADP+): AArc1_1512, AArc1_5002.

Modules complete in this genome
- CAM (Crassulacean acid metabolism), dark (M00168)
